# Metabolic pathways - Prevotella mikamonis GTC17253
KEGG pathway pmik01100
Organism: Prevotella mikamonis GTC17253
Projected from a reference pathway through KEGG orthologs, so not all of it need apply to this organism.
Only part of this genome's gene assignments is listed here.
Class: Pathway map

## Pentose phosphate pathway, oxidative phase, glucose-6P => ribulose-5P (module M00006, partly present)
(1) beta-D-Glucose 6-phosphate <=> D-Glucono-1,5-lactone 6-phosphate. Reaction R02736 or R10907.
(2) D-Glucono-1,5-lactone 6-phosphate <=> 6-Phospho-D-gluconate. Reaction R02035.
(3) 6-Phospho-D-gluconate <=> D-Ribulose 5-phosphate. 6-Phospho-D-gluconate + NADP+ <=> D-Ribulose 5-phosphate + CO2 + NADPH + H+ (R01528, EC 1.1.1.44). Catalysed by 6-phosphogluconate dehydrogenase: gnd (GTC17253_00640). Alternatively: 6-Phospho-D-gluconate + NAD+ <=> D-Ribulose 5-phosphate + CO2 + NADH + H+ (R10221, EC 1.1.1.343). Catalysed by 6-phosphogluconate dehydrogenase: gnd.

## Further reactions
- Acetyl-[acyl-carrier protein] + Malonyl-[acyl-carrier protein] <=> Acetoacetyl-[acp]. Acetyl-[acyl-carrier protein] + Malonyl-[acyl-carrier protein] <=> Acetoacetyl-[acp] + CO2 + Acyl-carrier protein (R04355, EC 2.3.1.179). Catalysed by 3-oxoacyl-[acyl-carrier-protein] synthase II: fabF (GTC17253_19100).
- Butyryl-[acp] + Malonyl-[acyl-carrier protein] <=> 3-Oxohexanoyl-[acp]. Butyryl-[acp] + Malonyl-[acyl-carrier protein] <=> 3-Oxohexanoyl-[acp] + CO2 + Acyl-carrier protein (R04952, EC 2.3.1.179). Catalysed by 3-oxoacyl-[acyl-carrier-protein] synthase II: fabF.
- Hexanoyl-[acp] + Malonyl-[acyl-carrier protein] <=> 3-Oxooctanoyl-[acp]. Hexanoyl-[acp] + Malonyl-[acyl-carrier protein] <=> 3-Oxooctanoyl-[acp] + CO2 + Acyl-carrier protein (R04957, EC 2.3.1.179). Catalysed by 3-oxoacyl-[acyl-carrier-protein] synthase II: fabF.
- Octanoyl-[acp] + Malonyl-[acyl-carrier protein] <=> 3-Oxodecanoyl-[acp]. Octanoyl-[acp] + Malonyl-[acyl-carrier protein] <=> 3-Oxodecanoyl-[acp] + CO2 + Acyl-carrier protein (R04960, EC 2.3.1.179). Catalysed by 3-oxoacyl-[acyl-carrier-protein] synthase II: fabF.
- Decanoyl-[acp] + Malonyl-[acyl-carrier protein] <=> 3-Oxododecanoyl-[acp]. Decanoyl-[acp] + Malonyl-[acyl-carrier protein] <=> 3-Oxododecanoyl-[acp] + CO2 + Acyl-carrier protein (R04963, EC 2.3.1.179). Catalysed by 3-oxoacyl-[acyl-carrier-protein] synthase II: fabF.
- Dodecanoyl-[acyl-carrier protein] + Malonyl-[acyl-carrier protein] <=> 3-Oxotetradecanoyl-[acp]. Dodecanoyl-[acyl-carrier protein] + Malonyl-[acyl-carrier protein] <=> 3-Oxotetradecanoyl-[acp] + CO2 + Acyl-carrier protein (R04726, EC 2.3.1.179). Catalysed by 3-oxoacyl-[acyl-carrier-protein] synthase II: fabF.
- Tetradecanoyl-[acp] + Malonyl-[acyl-carrier protein] <=> 3-Oxohexadecanoyl-[acp]. Tetradecanoyl-[acp] + Malonyl-[acyl-carrier protein] <=> 3-Oxohexadecanoyl-[acp] + CO2 + Acyl-carrier protein (R04968, EC 2.3.1.179). Catalysed by 3-oxoacyl-[acyl-carrier-protein] synthase II: fabF.
- Pyruvate <=> Phosphoenolpyruvate. ATP + Pyruvate + Orthophosphate <=> AMP + Phosphoenolpyruvate + Diphosphate (R00206, EC 2.7.9.1). Catalysed by pyruvate, orthophosphate dikinase: ppdK (GTC17253_06550).
- 3-Phospho-D-glyceroyl phosphate <=> D-Glyceraldehyde 3-phosphate. D-Glyceraldehyde 3-phosphate + Orthophosphate + NAD+ <=> 3-Phospho-D-glyceroyl phosphate + NADH + H+ (R01061, EC 1.2.1.12). Catalysed by glyceraldehyde 3-phosphate dehydrogenase (phosphorylating): gap (GTC17253_03810).
- L-Methionine <=> S-Adenosyl-L-methionine. Orthophosphate + Diphosphate + S-Adenosyl-L-methionine <=> ATP + L-Methionine + H2O (R00177, EC 2.5.1.6). Catalysed by S-adenosylmethionine synthetase: metK (GTC17253_18770).
- 5'-Methylthioadenosine <=> 5-Methylthio-D-ribose. 5'-Methylthioadenosine + H2O <=> Adenine + 5-Methylthio-D-ribose (R01401, EC 3.2.2.9). Catalysed by adenosylhomocysteine nucleosidase: mtnN (GTC17253_23500).
- 5'-Phosphoribosyl-N-formylglycinamide <=> 2-(Formamido)-N1-(5'-phosphoribosyl)acetamidine. ATP + 5'-Phosphoribosyl-N-formylglycinamide + L-Glutamine + H2O <=> ADP + Orthophosphate + 2-(Formamido)-N1-(5'-phosphoribosyl)acetamidine + L-Glutamate (R04463, EC 6.3.5.3). Catalysed by phosphoribosylformylglycinamidine synthase: purL (GTC17253_14530).
- Phosphoenolpyruvate <=> Pyruvate. ATP + Pyruvate <=> ADP + Phosphoenolpyruvate (R00200, EC 2.7.1.40). Catalysed by pyruvate kinase: pyk (GTC17253_04730).
- D-erythro-1-(Imidazol-4-yl)glycerol 3-phosphate <=> 3-(Imidazol-4-yl)-2-oxopropyl phosphate. D-erythro-1-(Imidazol-4-yl)glycerol 3-phosphate <=> 3-(Imidazol-4-yl)-2-oxopropyl phosphate + H2O (R03457, EC 4.2.1.19). Catalysed by imidazoleglycerol-phosphate dehydratase / histidinol-phosphatase: hisB (GTC17253_07940).
- 3-(Imidazol-4-yl)-2-oxopropyl phosphate <=> L-Histidinol phosphate. L-Histidinol phosphate + 2-Oxoglutarate <=> 3-(Imidazol-4-yl)-2-oxopropyl phosphate + L-Glutamate (R03243, EC 2.6.1.9). Catalysed by histidinol-phosphate aminotransferase: hisC (GTC17253_10220).
- L-Histidinol phosphate <=> L-Histidinol. L-Histidinol phosphate + H2O <=> L-Histidinol + Orthophosphate (R03013, EC 3.1.3.15). Catalysed by imidazoleglycerol-phosphate dehydratase / histidinol-phosphatase: hisB.
- L-Glutamate <=> L-Glutamyl-tRNA(Glu). tRNA(Glu) + L-Glutamate + ATP <=> L-Glutamyl-tRNA(Glu) + Diphosphate + AMP (R05578, EC 6.1.1.17). Catalysed by glutamyl-tRNA synthetase: gltX (GTC17253_13220).
- Malonyl-[acp] methyl ester <=> 3-Ketoglutaryl-[acp] methyl ester. Malonyl-[acp] methyl ester + Malonyl-[acyl-carrier protein] <=> 3-Ketoglutaryl-[acp] methyl ester + CO2 + Acyl-carrier protein (R10115, EC 2.3.1.179). Catalysed by 3-oxoacyl-[acyl-carrier-protein] synthase II: fabF.
- Glutaryl-[acp] methyl ester <=> 3-Ketopimeloyl-[acp] methyl ester. Glutaryl-[acp] methyl ester + Malonyl-[acyl-carrier protein] <=> 3-Ketopimeloyl-[acp] methyl ester + CO2 + Acyl-carrier protein (R10119, EC 2.3.1.179). Catalysed by 3-oxoacyl-[acyl-carrier-protein] synthase II: fabF.
- Thiamin monophosphate <=> Thiamin diphosphate. ATP + Thiamin monophosphate <=> ADP + Thiamin diphosphate (R00617, EC 2.7.4.16). Catalysed by thiamine-monophosphate kinase: thiL (GTC17253_02430).
- L-Aspartate <=> 4-Phospho-L-aspartate. ATP + L-Aspartate <=> ADP + 4-Phospho-L-aspartate (R00480, EC 2.7.2.4). Catalysed by bifunctional aspartokinase / homoserine dehydrogenase 1: thrA (GTC17253_08300).
- (2S,4S)-4-Hydroxy-2,3,4,5-tetrahydrodipicolinate <=> 2,3,4,5-Tetrahydrodipicolinate. 2,3,4,5-Tetrahydrodipicolinate + NAD+ + H2O <=> (2S,4S)-4-Hydroxy-2,3,4,5-tetrahydrodipicolinate + NADH + H+ (R04198, EC 1.17.1.8). Catalysed by 4-hydroxy-tetrahydrodipicolinate reductase: dapB (GTC17253_16800).
- (2S,4S)-4-Hydroxy-2,3,4,5-tetrahydrodipicolinate <=> 2,3,4,5-Tetrahydrodipicolinate. 2,3,4,5-Tetrahydrodipicolinate + NADP+ + H2O <=> (2S,4S)-4-Hydroxy-2,3,4,5-tetrahydrodipicolinate + NADPH + H+ (R04199, EC 1.17.1.8). Catalysed by 4-hydroxy-tetrahydrodipicolinate reductase: dapB.
- L-Aspartate 4-semialdehyde <=> L-Homoserine. L-Homoserine + NAD+ <=> L-Aspartate 4-semialdehyde + NADH + H+ (R01773, EC 1.1.1.3). Catalysed by bifunctional aspartokinase / homoserine dehydrogenase 1: thrA.
- L-Aspartate 4-semialdehyde <=> L-Homoserine. L-Homoserine + NADP+ <=> L-Aspartate 4-semialdehyde + NADPH + H+ (R01775, EC 1.1.1.3). Catalysed by bifunctional aspartokinase / homoserine dehydrogenase 1: thrA.
- 7-Carboxy-7-carbaguanine <=> 7-Cyano-7-carbaguanine. 2 ATP + Ammonia + 7-Carboxy-7-carbaguanine <=> 2 AMP + 2 Diphosphate + 7-Cyano-7-carbaguanine (R09978, EC 6.3.4.20). Catalysed by 7-cyano-7-deazaguanine synthase: queC (GTC17253_05190).
- 2-Dehydro-3-deoxy-D-arabino-heptonate 7-phosphate <=> 3-Dehydroquinate. 2-Dehydro-3-deoxy-D-arabino-heptonate 7-phosphate <=> 3-Dehydroquinate + Orthophosphate (R03083, EC 4.2.3.4). Catalysed by 3-dehydroquinate synthase: aroB (GTC17253_00830).
- Orotate + 5-Phospho-alpha-D-ribose 1-diphosphate <=> Orotidine 5'-phosphate. Orotidine 5'-phosphate + Diphosphate <=> Orotate + 5-Phospho-alpha-D-ribose 1-diphosphate (R01870, EC 2.4.2.10). Catalysed by orotate phosphoribosyltransferase: pyrE (GTC17253_20000).
- L-Threonine <=> 2-Oxobutanoate. L-Threonine <=> 2-Oxobutanoate + Ammonia (R00996, EC 4.3.1.19). Catalysed by threonine dehydratase: ilvA (GTC17253_12940).
- S-Adenosyl-L-homocysteine <=> S-Ribosyl-L-homocysteine. S-Adenosyl-L-homocysteine + H2O <=> S-Ribosyl-L-homocysteine + Adenine (R00194, EC 3.2.2.9). Catalysed by adenosylhomocysteine nucleosidase: mtnN.
- L-Tyrosine <=> 3-(4-Hydroxyphenyl)pyruvate. L-Tyrosine + 2-Oxoglutarate <=> 3-(4-Hydroxyphenyl)pyruvate + L-Glutamate (R00734, EC 2.6.1.9). Catalysed by histidinol-phosphate aminotransferase: hisC.
- L-Serine <=> Pyruvate. L-Serine <=> Pyruvate + Ammonia (R00220, EC 4.3.1.19). Catalysed by threonine dehydratase: ilvA.
- UDP-alpha-D-galactose <=> UDP-glucose. UDP-glucose <=> UDP-alpha-D-galactose (R00291, EC 5.1.3.2). Catalysed by UDP-glucose 4-epimerase: galE (GTC17253_05880).
- Phenylpyruvate <=> L-Phenylalanine. L-Phenylalanine + 2-Oxoglutarate <=> Phenylpyruvate + L-Glutamate (R00694, EC 2.6.1.9). Catalysed by histidinol-phosphate aminotransferase: hisC.
- Ubiquinone + NADH + H+ => Ubiquinol + NAD+. Ubiquinone + NADH + H+ + 4 H+ <=> Ubiquinol + NAD+ + 4 H+ (R11945, EC 7.1.1.2). Catalysed by NADH-quinone oxidoreductase subunit H: nuoH (GTC17253_03520).
- D-Ribose 5-phosphate + D-Glyceraldehyde 3-phosphate + L-Glutamine <=> Pyridoxal phosphate. D-Ribose 5-phosphate + D-Glyceraldehyde 3-phosphate + L-Glutamine <=> Pyridoxal phosphate + L-Glutamate + 3 H2O + Orthophosphate (R10089, EC 4.3.3.6). Catalysed by pyridoxal 5'-phosphate synthase pdxS subunit: pdxS (GTC17253_00970).
- Malonyl-[acyl-carrier protein] + Hexadecanoyl-[acp] <=> 3-Oxostearoyl-[acp]. Hexadecanoyl-[acp] + Malonyl-[acyl-carrier protein] <=> 3-Oxostearoyl-[acp] + Acyl-carrier protein + CO2 (R07762, EC 2.3.1.179). Catalysed by 3-oxoacyl-[acyl-carrier-protein] synthase II: fabF.
- Phosphoenolpyruvate <=> Pyruvate. Nucleoside triphosphate + Pyruvate <=> NDP + Phosphoenolpyruvate (R02320, EC 2.7.1.40). Catalysed by pyruvate kinase: pyk.
- GDP <=> GTP. GTP + Pyruvate <=> GDP + Phosphoenolpyruvate (R00430, EC 2.7.1.40). Catalysed by pyruvate kinase: pyk.
- Guanine <=> GMP. GMP + Diphosphate <=> Guanine + 5-Phospho-alpha-D-ribose 1-diphosphate (R01229, EC 2.4.2.8). Catalysed by hypoxanthine phosphoribosyltransferase: hpt (GTC17253_13720).
- Xanthine <=> Xanthosine 5'-phosphate. Xanthosine 5'-phosphate + Diphosphate <=> Xanthine + 5-Phospho-alpha-D-ribose 1-diphosphate (R02142, EC 2.4.2.8). Catalysed by hypoxanthine phosphoribosyltransferase: hpt.
- dATP <=> dADP. dATP + Pyruvate <=> dADP + Phosphoenolpyruvate (R01138, EC 2.7.1.40). Catalysed by pyruvate kinase: pyk.
- IMP <=> Hypoxanthine. IMP + Diphosphate <=> Hypoxanthine + 5-Phospho-alpha-D-ribose 1-diphosphate (R01132, EC 2.4.2.8). Catalysed by hypoxanthine phosphoribosyltransferase: hpt.
- dGDP <=> dGTP. dGTP + Pyruvate <=> dGDP + Phosphoenolpyruvate (R01858, EC 2.7.1.40). Catalysed by pyruvate kinase: pyk.
- Acyl-[acyl-carrier protein] + Malonyl-[acyl-carrier protein] <=> 3-Oxoacyl-[acyl-carrier protein] + CO2 + Acyl-carrier protein (R02768, EC 2.3.1.179). Catalysed by 3-oxoacyl-[acyl-carrier-protein] synthase II: fabF.

## Other genes on the map
- atpA (GTC17253_05330): F-type H+/Na+-transporting ATPase subunit alpha [K02111; EC 7.1.2.2, 7.2.2.1]

## Modules complete in this genome
- Thiamine biosynthesis, archaea, AIR (+ NAD+) => TMP/TPP (M00896)
